KBase model GCF_000217675.1: Histidine metabolism
Organism: Vibrio anguillarum 775
15 reactions and 13 genes.
The model file names no subsystems; reactions are grouped by the subsystem or pathway that their identifiers have in BiGG, VMH, KEGG or MetaCyc, so a group may be only a fragment of its pathway.

reaction | equation | compartment | EC | gene rule | PMID
5-Amino-2-oxopentanoate:2-oxoglutarate aminotransferase | 2-Oxoglutarate + L-histidinol-phosphate <=> L-Glutamate + imidazole acetol-phosphate | cytosol | 2.6.1.9 | VAA_RS09250 | -
N-Formimino-L-glutamate formiminohydrolase | L-Glutamate + Formamide => H2O + N-Formimino-L-glutamate | cytosol | 3.5.3.8 | VAA_RS06725 | -
1-(5-phospho-D-ribosyl)-ATP:diphosphate phospho-alpha-D-ribosyl-transferase | ATP + PRPP => PPi + H+ + Phosphoribosyl-ATP | cytosol | 2.4.2.17 | VAA_RS09260 | -
Phosphoribosyl-ATP pyrophosphohydrolase | H2O + Phosphoribosyl-ATP => PPi + 2 H+ + Phosphoribosyl-AMP | cytosol | 3.6.1.31 | VAA_RS09225 | -
1-(5-phospho-D-ribosyl)-AMP 1,6-hydrolase | H2O + Phosphoribosyl-AMP <=> phosphoribosylformiminoaicar-phosphate | cytosol | 3.5.4.19 | VAA_RS09225 | -
N-(5'-Phospho-D-ribosylformimino)-5-amino-1- (5''-phospho-D-ribosyl)-4-imidazolecarboxamide ketol-isomerase | H+ + phosphoribosylformiminoaicar-phosphate <=> phosphoribulosylformimino-AICAR-phosphate | cytosol | 5.3.1.16 | VAA_RS09235 | -
Imidazole-glycerol-3-phosphate synthase | L-Glutamine + phosphoribulosylformimino-AICAR-phosphate => L-Glutamate + 2 H+ + D-erythro-imidazol-glycerol-phosphate + AICAR | cytosol | 2.4.2.-, 4.1.3.-, 4.3.2.10 | VAA_RS09230 and VAA_RS09240 | -
D-erythro-1-(Imidazol-4-yl)glycerol 3-phosphate hydro-lyase | D-erythro-imidazol-glycerol-phosphate => H2O + imidazole acetol-phosphate | cytosol | 4.2.1.19 | VAA_RS09245 | -
L-Histidinol-phosphate phosphohydrolase | H2O + L-histidinol-phosphate => Phosphate + L-Histidinol | cytosol | 3.1.3.15 | VAA_RS09245 | -
L-Histidinol:NAD+ oxidoreductase | NAD + L-Histidinol <=> NADH + H+ + L-Histidinal | cytosol | 1.1.1.23 | VAA_RS09255 | -
L-Histidinal:NAD+ oxidoreductase | H2O + NAD + L-Histidinal => NADH + 2 H+ + L-Histidine | cytosol | 1.1.1.23 | VAA_RS09255 | -
L-histidine ammonia-lyase (urocanate-forming) | L-Histidine => NH3 + Urocanate | cytosol | 4.3.1.3 | VAA_RS06715 | -
4,5-Dihydro-4-oxo-5-imidazolepropanoate hydro-lyase | H+ + 4-Imidazolone-5-propanoate <=> H2O + Urocanate | cytosol | 4.2.1.49 | VAA_RS06720 | -
4-imidazolone-5-propanoate amidohydrolase | H2O + H+ + 4-Imidazolone-5-propanoate => N-Formimino-L-glutamate | cytosol | 3.5.2.7 | VAA_RS06730 | -
Imidazole acetaldehyde:NAD+ oxidoreductase | H2O + NAD + Imidazole acetaldehyde => NADH + 2 H+ + 4-Imidazoleacetate | cytosol | 1.2.1.3 | VAA_RS16215 | -

Genes: VAA_RS09250, VAA_RS06715, VAA_RS09260, VAA_RS09245, VAA_RS09255, VAA_RS09225, VAA_RS09235, VAA_RS06730, VAA_RS09230, VAA_RS09240, VAA_RS16215, VAA_RS06725, VAA_RS06720